Path2Models BMID000000141338: Benzoxazinoid biosynthesis
Organism: Croceibacter atlanticus (strain ATCC BAA-628 / HTCC2559 / KCTC 12090)
1 reaction and 4 genes.
The model assigns no subsystems; reactions are grouped by the KEGG pathway of their KEGG reaction, so a group may be only a fragment of its pathway. Arrows are two-way because the pipeline did not curate directions.

- indole + D-glyceraldehyde 3-phosphate ⇌ (1S,2R)-1-C-(indol-3-yl)glycerol 3-phosphate(2-) in the intracellular. (1S,2R)-1-C-(indol-3-yl)glycerol 3-phosphate D-glyceraldehyde-3-phosphate-lyase (EC 4.1.2.8, 4.2.1.20), encoded by trpA [CA2559_08026] or MetaCyc_GHTE_1291_MONOMER or MetaCyc_GHTE_1297_MONOMER or MetaCyc_GHTE_1614_MONOMER.

Genes: trpA, MetaCyc_GHTE_1291_MONOMER, MetaCyc_GHTE_1297_MONOMER, MetaCyc_GHTE_1614_MONOMER